A KEGG organism pathway
Organism: Candidatus Endomicrobiellum trichonymphae Rs-D17 (Prokaryotes > Bacteria > Elusimicrobiota > Endomicrobiellum)
Genes are placed on KEGG's reference pathway by orthology. The organism may not use every step.
Only part of this genome's gene assignments is listed here.

Reactions:
* L-Glutamate <=> Ammonia. L-Glutamate + NADP+ + H2O <=> 2-Oxoglutarate + Ammonia + NADPH + H+ (R00248, EC 1.4.1.13). Catalysed by glutamate synthase (NADPH) small chain: gltD (RSTT_284).
* L-Glutamine => L-Glutamate. 2 L-Glutamate + NADP+ <=> L-Glutamine + 2-Oxoglutarate + NADPH + H+ (R00114, EC 1.4.1.13). Catalysed by glutamate synthase (NADPH) small chain: gltD.

The pathway described above: Nitrogen metabolism - Candidatus Endomicrobiellum trichonymphae Rs-D17
KEGG pathway eti00910
Class: Metabolism > Energy metabolism
